AGORA2 Clostridium jeddahense JCD: Starch and sucrose metabolism
Organism: Clostridium jeddahense JCD
11 reactions and 8 genes.

- Maltose + maltotriose → D-glucose + Maltotetraose in the cytosol. Amylomaltase (maltotriose) (EC 2.4.1.25), encoded by TY09_RS04230.
- H2O + alpha-Methyl-D-glucoside ⇌ D-glucose + methanol in the cytosol. beta-glucosidase (methyl-alpha-D-glucoside) (EC 3.2.1.21), encoded by TY09_RS12820.
- H2O + beta-Methylglucoside ⇌ D-glucose + methanol in the cytosol. beta-glucosidase (EC 3.2.1.21), encoded by TY09_RS12820.
- Maltose + Maltotetraose → D-glucose + maltopentaose in the cytosol. Amylomaltase (maltotetraose) (EC 2.4.1.25), encoded by TY09_RS04230.
- Maltose + maltopentaose → D-glucose + Maltohexaose in the cytosol. Amylomaltase (maltopentaose) (EC 2.4.1.25), encoded by TY09_RS04230.
- Maltose + Maltohexaose → D-glucose + maltoheptaose in the cytosol. Amylomaltase (maltohexaose) (EC 2.4.1.25), encoded by TY09_RS04230.
- cellobiose + H2O → 2 D-glucose in the cytosol. 1,4-beta-D-Glucan glucohydrolase (EC 3.2.1.21), encoded by TY09_RS12820.
- ADP alpha-D-glucoside(2-) → ADP + Glycogen + H+ in the cytosol. glycogen synthase (ADPGlc) (EC 2.4.1.21), encoded by TY09_RS16505.
- Glycogen + phosphate → D-Glucose 1-phosphate in the cytosol. glycogen phosphorylase, encoded by TY09_RS18140 or TY09_RS04225 or TY09_RS16670.
- H2O + Maltose → 2 D-glucose in the cytosol. Alpha-Glucosidase (EC 3.2.1.20), encoded by TY09_RS11310.
- Acetyl-CoA + Maltose ⇌ Acetyl-maltose + CoA in the cytosol. maltose O-acetyltransferase (EC 2.3.1.79), encoded by TY09_RS07910.